Xenobiotics metabolism in Helicobacter pylori Shi169
Subsystem of AGORA2 Helicobacter pylori Shi169, a genome-scale metabolic model of Helicobacter pylori Shi169, version 2.01. It holds 18 reactions and 9 genes.
Reactions are grouped by the subsystem they have in other AGORA2 strains.

1. alcophosphamide:NAD+ oxidoreductase
   Aldophosphamide + proton + Nicotinamide adenine dinucleotide - reduced <=> Alcophosphamide + Nicotinamide adenine dinucleotide  (cytoplasm)
   Genes: HPSH169_RS05345

2. 2-carboxybenzaldehyde dehydrogenase
   Water + Nicotinamide adenine dinucleotide + o-Formylbenzoic acid <=> 2 proton + Nicotinamide adenine dinucleotide - reduced + Phthalate  (cytoplasm)
   Genes: WP_000860913.1 or HPSH169_RS05780

3. cis-3-Chloro-2-propene-1-ol:NAD+ oxidoreductase
   cis-3-Chloro-2-propene-1-ol + Nicotinamide adenine dinucleotide <=> cis-3-Chloroallyl aldehyde + proton + Nicotinamide adenine dinucleotide - reduced  (cytoplasm)
   Genes: HPSH169_RS05345

4. 5-deoxy-5-fluorocytidine aminohydrolase
   5-Deoxy-5-fluorocytidine + Water + proton <=> 5-Deoxy-5-fluorouridine + Ammonium  (cytoplasm)
   Genes: HPSH169_RS02890

5. formaldehyde:NAD+ oxidoreductase (mycothiol-formylating)
   formaldehyde + Mycothiol + Nicotinamide adenine dinucleotide <=> proton + Nicotinamide adenine dinucleotide - reduced + S-Formylmycothiol  (cytoplasm)
   Genes: HPSH169_RS05780 or WP_000860913.1

6. ATP:guanidinoethyyl-methyl-phosphate phosphotransferase
   ATP + Guanidinoethyl methyl phosphate <=> ADP + proton + N-Phosphoguanidinoethyl methyl phosphate  (cytoplasm)
   Genes: HPSH169_RS02320

7. Trichloroethanol:NAD+ Oxidoreductase, EC 1.1.1.1
   Chloral Hydrate + proton + Nicotinamide adenine dinucleotide - reduced => Trichloroethanol + Water + Nicotinamide adenine dinucleotide  (cytoplasm)
   Genes: HPSH169_RS05345

8. 4-Hydroxymethylsalicylaldehyde: NAD+ Oxidoreductase
   2-Hydroxy-4-hydroxymethyl-benzaldehyde + Water + Nicotinamide adenine dinucleotide <=> 4-Hydroxymethylsalicylate + 2 proton + Nicotinamide adenine dinucleotide - reduced  (cytoplasm)
   Genes: HPSH169_RS05780 or WP_000860913.1

9. 1-Hydroxy-2-naphthaldehyde: NAD+ Oxidoreductase
   1-Hydroxy-2-naphthaldehyde + Water + Nicotinamide adenine dinucleotide <=> 1-Hydroxy-2-naphthoate + 2 proton + Nicotinamide adenine dinucleotide - reduced  (cytoplasm)
   Genes: HPSH169_RS05780 or WP_000860913.1

10. 4-hydroxy-5-phenyltetrahydro-1,3-oxazin-2-one:NAD+ oxidoreductase
   4-Hydroxy-5-phenyltetrahydro-1,3-oxazin-2-one + Nicotinamide adenine dinucleotide <=> 5-Phenyl-1,3-oxazinane-2,4-dione + proton + Nicotinamide adenine dinucleotide - reduced  (cytoplasm)
   Genes: HPSH169_RS05345

11. ATP:5-methyldeoxycytidine-5-phosphate phosphotransferase
   ATP + Deoxy-5-methylcytidylate <=> 5-Methyldeoxycytidine diphosphate + ADP  (cytoplasm)
   Genes: WP_001148049.1

12. 3-Methylsalicylaldehyde: NAD+ Oxidoreductase
   Water + 2-Hydroxy-3-methylbenzaldehyde + Nicotinamide adenine dinucleotide <=> 3-Methylsalicylate + 2 proton + Nicotinamide adenine dinucleotide - reduced  (cytoplasm)
   Genes: HPSH169_RS05780 or WP_000860913.1

13. 1-Naphthaldehyde: NAD+ Oxidoreductase
   1-Naphthaldehyde + Water + Nicotinamide adenine dinucleotide <=> alpha-Naphthoic acid + 2 proton + Nicotinamide adenine dinucleotide - reduced  (cytoplasm)
   Genes: WP_000860913.1 or HPSH169_RS05780

14. 2-Naphthaldehyde: NAD+ Oxidoreductase
   2-Naphthaldehyde + Water + Nicotinamide adenine dinucleotide <=> beta-Naphthoic acid + 2 proton + Nicotinamide adenine dinucleotide - reduced  (cytoplasm)
   Genes: HPSH169_RS05780 or WP_000860913.1

15. 2-phenyl-1,3-propanediol monocarbamate:NAD+ oxidoreductase
   2-Phenyl-1,3-propanediol monocarbamate + Nicotinamide adenine dinucleotide <=> 3-Carbamoyl-2-phenylpropionaldehyde + proton + Nicotinamide adenine dinucleotide - reduced  (cytoplasm)
   Genes: HPSH169_RS05345

16. trans-3-Chloro-2-propene-1-ol:NAD+ oxidoreductase
   Nicotinamide adenine dinucleotide + trans-3-Chloro-2-propene-1-ol <=> proton + Nicotinamide adenine dinucleotide - reduced + trans-3-Chloroallyl aldehyde  (cytoplasm)
   Genes: HPSH169_RS05345

17. 6-thioinosine 5-monophosphate:NAD+ oxidoreductase
   6-Thioinosine 5-monophosphate + Water + Nicotinamide adenine dinucleotide <=> 6-Thioxanthine 5-monophosphate + proton + Nicotinamide adenine dinucleotide - reduced  (cytoplasm)
   Genes: WP_001221748.1

18. ATP:viomycin O-phosphotransferase
   ATP + Viomycin <=> ADP + proton + O-Phosphoviomycin  (cytoplasm)
   Genes: HPSH169_RS03495 or WP_001279255.1